One subsystem of Lactobacillus sp. UBA5804 (Tjmoutinho/Lactobacillus), a genome-scale metabolic model of Lactobacillus sp. UBA5804: 4 reactions and 1 gene.
The model file names no subsystems; reactions are grouped by the subsystem or pathway that their identifiers have in BiGG, VMH, KEGG or MetaCyc, so a group may be only a fragment of its pathway.

- ATP + Glycerate ⇌ ADP + H+ + 3-Phosphoglycerate in the cytosol. ATP:(R)-glycerate 3-phosphotransferase (EC 2.7.1.31), encoded by 1946728_._3_._peg_._1053.
- NAD + 1-Aminopropan-2-ol → NADH + H+ + Aminoacetone in the cytosol. (R)-1-Aminopropan-2-ol:NAD+ oxidoreductase (EC 1.1.1.75), no gene assigned.
- H2O + O2 + Aminoacetone → NH3 + H2O2 + 2-Oxopropanal in the cytosol. Aminoacetone:oxygen oxidoreductase(deaminating)(flavin-containing) (EC 1.4.3.21, 1.4.3.4), no gene assigned.
- H2O + Glycine + 5-10-Methylenetetrahydrofolate → L-Serine + Tetrahydrofolate in the cytosol. 5,10-Methylenetetrahydrofolate:glycine hydroxymethyltransferase (EC 2.1.2.1), no gene assigned.

Subsystem: Glycine, serine and threonine metabolism